ArabidopsisCoreModel (emilpaulitz/PCM): starch degradation,Starch and sucrose metabolism
Organism: an organism or community that the file does not name
6 reactions and 10 genes.

reaction | equation | compartment | EC | gene rule | PMID
amylase | H2O + Starch, X+5 glucose units → Starch, X+3 glucose units + Maltose | chloroplast | 3.2.1.1, 3.2.1.2 | (At1g69830 and At2g32290) or (At1g69830 and At3g23920) or (At1g69830 and At4g00490) or (At1g69830 and At4g15210) or (At1g69830 and At4g17090) or (At1g69830 and At5g18670) | -
disproportionating enzyme | Maltose + Starch, X+1 glucose units → Starch, X+2 glucose units + D-Glucose | chloroplast | 2.4.1.25 | At2g40840 or At5g64860 | -
disproportionating enzyme | Starch, X+2 glucose units + Maltose → Starch, X+3 glucose units + D-Glucose | chloroplast | 2.4.1.25 | At2g40840 or At5g64860 | -
amylase | H2O + Starch, X+3 glucose units → Maltose + Starch, X+1 glucose units | chloroplast | 3.2.1.1, 3.2.1.2 | (At1g69830 and At2g32290) or (At1g69830 and At3g23920) or (At1g69830 and At4g00490) or (At1g69830 and At4g15210) or (At1g69830 and At4g17090) or (At1g69830 and At5g18670) | -
disproportionating enzyme | 2 Starch, X+3 glucose units → D-Glucose + Starch, X+5 glucose units | chloroplast | 2.4.1.25 | At2g40840 or At5g64860 | -
(starch) phosphorylase | Orthophosphate + Starch, X+2 glucose units → Starch, X+1 glucose units + Glucose 1-phosphate | chloroplast | 3.2.1.1, 2.4.1.1 | At1g69830 and At3g46970 | -